One subsystem of AGORA2 Salmonella enterica subsp enterica serovar Enteritidis str SE8a, a genome-scale metabolic model of Salmonella enterica subsp enterica serovar Enteritidis str SE8a, version 2.01: 14 reactions and 22 genes.

1. 4-amino-5-hydroxymethyl-2-methylpyrimidine synthetase
   5-amino-1-(5-phospho-D-ribosyl)imidazole + H2O => 4-Amino-5-hydroxymethyl-2-methylpyrimidine + glycolaldehyde + 0.5 O2 + phosphate  (cytosol)
   Genes: SEE8A_RS40650

2. hydroxymethylpyrimidine kinase (ATP), EC 2.7.1.49
   4-Amino-5-hydroxymethyl-2-methylpyrimidine + ATP => 4-Amino-2-methyl-5-phosphomethylpyrimidine + ADP + H+  (cytosol)
   Genes: SEE8A_RS45770

3. phosphomethylpyrimidine kinase, EC 2.7.4.7
   4-Amino-2-methyl-5-phosphomethylpyrimidine + ATP => 2-Methyl-4-amino-5-hydroxymethylpyrimidine diphosphate + ADP  (cytosol)
   Genes: 696870.3.4514_18.peg

4. thiamine-phosphate diphosphorylase, EC 2.5.1.3
   2-Methyl-4-amino-5-hydroxymethylpyrimidine diphosphate + 4-Methyl-5-(2-phosphoethyl)-thiazole + H+ => Diphosphate + Thiamin monophosphate  (cytosol)
   Genes: SEE8A_RS40645

5. thiamine-phosphate kinase, EC 2.7.4.16
   ATP + Thiamin monophosphate => ADP + Thiamine diphosphate  (cytosol)
   Genes: SEE8A_RS31350 or WP_000742083.1

6. Thiamine-phosphate diphosphorylase
   2-Methyl-4-amino-5-hydroxymethylpyrimidine diphosphate + 4-Methyl-5-[2-(phosphonooxy)ethyl]-1,3-thiazole-2-carboxylate + 2 H+ <=> CO2 + Diphosphate + Thiamin monophosphate  (cytosol)
   Genes: 696870.3.3411_5.peg

7. 4-amino-2-methyl-5-phosphomethylpyrimidine synthetase
   5-amino-1-(5-phospho-D-ribosyl)imidazole + H2O + NAD+ => 4-Amino-2-methyl-5-phosphomethylpyrimidine + 2 Formate + 3 H+ + NADH  (cytosol)

8. 4-amino-2-methyl-5-phosphomethylpyrimidine synthetase
   5-amino-1-(5-phospho-D-ribosyl)imidazole + S-Adenosyl-L-methionine => 4-Amino-2-methyl-5-phosphomethylpyrimidine + carbon monoxide + 5-Deoxyadenosine + Formate + 2 H+ + L-methionine  (cytosol)
   Genes: 696870.3.3412_16.peg

9. tRNA uracil 4-sulfurtransferase
   Adenylyl-[ThiS protein] + S-sulfanylcysteine-[IscS protein] + NADPH <=> AMP + HS-[IscS protein] + NADP+ + Thiocarboxy-[ThiS protein]  (cytosol)
   Genes: 696870.3.1366_21.peg

10. Thiazole synthase
   1-deoxy-D-xylulose 5-phosphate + Iminoglycine + Thiocarboxy-[ThiS protein] <=> 2-[(2R,5Z)-2-Carboxy-4-methylthiazol-5(2H)-ylidene]ethyl phosphate + 2 H2O + H+ + [ThiS protein]  (cytosol)
   Genes: 696870.3.3408.peg

11. thiazole phosphate synthesis
   ATP + L-cysteine + 1-deoxy-D-xylulose 5-phosphate + L-tyrosine => 4-Hydroxy-benzyl alcohol + 4-Methyl-5-(2-phosphoethyl)-thiazole + L-alanine + AMP + CO2 + H2O + H+ + Diphosphate  (cytosol)
   Genes: SEE8A_RS40630 and (SEE8A_RS40635 or WP_001166833.1) and SEE8A_RS40640 and (WP_001676253.1 or WP_000143859.1) and unknown genes

12. thiamine kinase, EC 2.7.1.89
   ATP + Thiamin => ADP + H+ + Thiamin monophosphate  (cytosol)
   Genes: WP_001257327.1 or SEE8A_RS31825

13. thiaminase, EC 3.5.99.2
   H2O + Thiamin => 4-Amino-5-hydroxymethyl-2-methylpyrimidine + 4-Methyl-5-(2-hydroxyethyl)-thiazole + H+  (cytosol)
   Genes: WP_001237059.1 or SEE8A_RS26265

14. hydroxyethylthiazole kinase, EC 2.7.1.50
   4-Methyl-5-(2-hydroxyethyl)-thiazole + ATP => 4-Methyl-5-(2-phosphoethyl)-thiazole + ADP + H+  (cytosol)
   Genes: WP_001182156.1 or SEE8A_RS45775

Genes: SEE8A_RS40650, 696870.3.3412_16.peg, 696870.3.3408.peg, WP_001182156.1, SEE8A_RS45775, SEE8A_RS45770, 696870.3.4514_18.peg, 696870.3.1366_21.peg, SEE8A_RS40630, SEE8A_RS40635, WP_001166833.1, SEE8A_RS40640, WP_001676253.1, WP_000143859.1, WP_001257327.1, SEE8A_RS31825, WP_001237059.1, SEE8A_RS26265, SEE8A_RS31350, WP_000742083.1, SEE8A_RS40645, 696870.3.3411_5.peg

Subsystem: Thiamine metabolism